A KEGG organism pathway
Organism: Rhodococcus sp. JS3073 (Prokaryotes > Bacteria > Actinomycetota > Rhodococcus)
Genes are placed on KEGG's reference pathway by orthology. The organism may not use every step.

[Reaction sequence 1]
Step 1: Pyruvate + Thiamin diphosphate => 2-(alpha-Hydroxyethyl)thiamine diphosphate. Pyruvate + Thiamin diphosphate <=> 2-(alpha-Hydroxyethyl)thiamine diphosphate + CO2 (R00014, EC 1.2.4.1). Catalysed by pyruvate dehydrogenase E1 component: OYT95_21600, aceE (OYT95_25675), aceE (OYT95_32845), OYT95_35360, OYT95_36410, OYT95_38400.
Step 2: 2-(alpha-Hydroxyethyl)thiamine diphosphate + Enzyme N6-(lipoyl)lysine <=> [Dihydrolipoyllysine-residue acetyltransferase] S-acetyldihydrolipoyllysine + Thiamin diphosphate (R03270, EC 1.2.4.1). Catalysed by pyruvate dehydrogenase E1 component: OYT95_21600, aceE, OYT95_35360, OYT95_36410, OYT95_38400.
Step 3: [Dihydrolipoyllysine-residue acetyltransferase] S-acetyldihydrolipoyllysine => Acetyl-CoA + Enzyme N6-(dihydrolipoyl)lysine. Acetyl-CoA + Enzyme N6-(dihydrolipoyl)lysine <=> CoA + [Dihydrolipoyllysine-residue acetyltransferase] S-acetyldihydrolipoyllysine (R02569, EC 2.3.1.12). Catalysed by pyruvate dehydrogenase E2 component (dihydrolipoyllysine-residue acetyltransferase): OYT95_10125, sucB (OYT95_33080).
* Alternative to steps 1-3: Pyruvate => Acetyl-CoA. Pyruvate + CoA + NAD+ <=> Acetyl-CoA + CO2 + NADH + H+ (R00209, EC 1.2.1.104). Catalysed by pyruvate dehydrogenase E1 component: OYT95_21600, aceE, OYT95_35360, OYT95_36410, OYT95_38400; dihydrolipoyl dehydrogenase: lpdA (OYT95_10130), lpdA (OYT95_21090), lpdA (OYT95_21445), lpdA (OYT95_23610), lpdA (OYT95_27975); pyruvate dehydrogenase E2 component (dihydrolipoyllysine-residue acetyltransferase): OYT95_10125, sucB.
Step 4: Enzyme N6-(dihydrolipoyl)lysine <=> Enzyme N6-(lipoyl)lysine. Enzyme N6-(dihydrolipoyl)lysine + NAD+ <=> Enzyme N6-(lipoyl)lysine + NADH + H+ (R07618, EC 1.8.1.4). Catalysed by dihydrolipoyl dehydrogenase: lpdA.

[Reaction sequence 2]
Step 1: Octanoyl-[acp] => [Lipoyl-carrier protein E2]-N6-octanoyl-L-lysine. Octanoyl-[acp] + Lipoyl-carrier protein E2 <=> [Lipoyl-carrier protein E2]-N6-octanoyl-L-lysine + Acyl-carrier protein (R12427, EC 2.3.1.181). Catalysed by lipoyl(octanoyl) transferase: lipB (OYT95_33070).
Step 2: [Lipoyl-carrier protein E2]-N6-octanoyl-L-lysine => Enzyme N6-(dihydrolipoyl)lysine. [Lipoyl-carrier protein E2]-N6-octanoyl-L-lysine + [Fe-S] cluster scaffold protein carrying a [4Fe-4S]2+ cluster + 2 S-Adenosyl-L-methionine + 2 Reduced [2Fe-2S] ferredoxin + 8 H+ <=> Enzyme N6-(dihydrolipoyl)lysine + [Fe-S] cluster scaffold protein + 2 Hydrogen sulfide + 4 Fe2+ + 2 L-Methionine + 2 5'-Deoxyadenosine + 2 Oxidized [2Fe-2S] ferredoxin (R12423, EC 2.8.1.8). Catalysed by lipoyl synthase: lipA (OYT95_10135), lipA (OYT95_23605), lipA (OYT95_33065).
Step 3: From the substrate of step 1: Octanoyl-[acp] => [Glycine cleavage system H]-N6-octanoyl-L-lysine. Octanoyl-[acp] + Glycine cleavage system H <=> [Glycine cleavage system H]-N6-octanoyl-L-lysine + Acyl-carrier protein (R12428, EC 2.3.1.181). Catalysed by lipoyl(octanoyl) transferase: lipB.
Step 4: [Glycine cleavage system H]-N6-octanoyl-L-lysine => Dihydrolipoylprotein. [Glycine cleavage system H]-N6-octanoyl-L-lysine + [Fe-S] cluster scaffold protein carrying a [4Fe-4S]2+ cluster + 2 S-Adenosyl-L-methionine + 2 Reduced [2Fe-2S] ferredoxin + 8 H+ <=> Dihydrolipoylprotein + [Fe-S] cluster scaffold protein + 2 Hydrogen sulfide + 4 Fe2+ + 2 L-Methionine + 2 5'-Deoxyadenosine + 2 Oxidized [2Fe-2S] ferredoxin (R12424, EC 2.8.1.8). Catalysed by lipoyl synthase: lipA.

[Reaction sequence 3]
Step 1: Glycine + Lipoylprotein <=> [Protein]-S8-aminomethyldihydrolipoyllysine + CO2 (R03425, EC 1.4.4.2). Catalysed by glycine cleavage system P protein (glycine dehydrogenase): gcvP (OYT95_23600), gcvP (OYT95_34345).
Step 2: [Protein]-S8-aminomethyldihydrolipoyllysine + Tetrahydrofolate <=> Dihydrolipoylprotein + 5,10-Methylenetetrahydrofolate + Ammonia (R04125, EC 2.1.2.10). Catalysed by glycine cleavage system T protein (aminomethyltransferase): gcvT (OYT95_23595), gcvT (OYT95_33095).
Step 3: Dihydrolipoylprotein <=> Lipoylprotein. Dihydrolipoylprotein + NAD+ <=> Lipoylprotein + NADH + H+ (R03815, EC 1.8.1.4). Catalysed by dihydrolipoyl dehydrogenase: lpdA.
Step 4: From the substrate of step 2: Glycine + Tetrahydrofolate => Ammonia + 5,10-Methylenetetrahydrofolate. Glycine + Tetrahydrofolate + NAD+ <=> 5,10-Methylenetetrahydrofolate + Ammonia + CO2 + NADH + H+ (R01221, EC 1.4.1.27). Catalysed by glycine cleavage system P protein (glycine dehydrogenase): gcvP; dihydrolipoyl dehydrogenase: lpdA; glycine cleavage system T protein (aminomethyltransferase): gcvT; glycine cleavage system H protein: gcvH (OYT95_23590), OYT95_29615, gcvH (OYT95_34320).

[Further reactions]
* Links Enzyme N6-(dihydrolipoyl)lysine + 2-Methylpropanoyl-CoA and [Dihydrolipoyllysine-residue (2-methylpropanoyl)transferase] S-(2-methylpropanoyl)dihydrolipoyllysine. 2-Methylpropanoyl-CoA + Enzyme N6-(dihydrolipoyl)lysine <=> CoA + [Dihydrolipoyllysine-residue (2-methylpropanoyl)transferase] S-(2-methylpropanoyl)dihydrolipoyllysine (R02662, EC 2.3.1.168). Catalysed by 2-oxoisovalerate dehydrogenase E2 component (dihydrolipoyl transacylase): OYT95_21085, OYT95_21440, OYT95_30750.
* Links Enzyme N6-(dihydrolipoyl)lysine + (S)-2-Methylbutanoyl-CoA and [Dihydrolipoyllysine-residue (2-methylpropanoyl)transferase] S-(2-methylbutanoyl)dihydrolipoyllysine. (S)-2-Methylbutanoyl-CoA + Enzyme N6-(dihydrolipoyl)lysine <=> CoA + [Dihydrolipoyllysine-residue (2-methylpropanoyl)transferase] S-(2-methylbutanoyl)dihydrolipoyllysine (R03174, EC 2.3.1.168). Catalysed by 2-oxoisovalerate dehydrogenase E2 component (dihydrolipoyl transacylase): OYT95_21085, OYT95_21440, OYT95_30750.
* Links Enzyme N6-(dihydrolipoyl)lysine + 3-Methylbutanoyl-CoA and [Dihydrolipoyllysine-residue (2-methylpropanoyl)transferase] S-(3-methylbutanoyl)dihydrolipoyllysine. 3-Methylbutanoyl-CoA + Enzyme N6-(dihydrolipoyl)lysine <=> CoA + [Dihydrolipoyllysine-residue (2-methylpropanoyl)transferase] S-(3-methylbutanoyl)dihydrolipoyllysine (R04097, EC 2.3.1.168). Catalysed by 2-oxoisovalerate dehydrogenase E2 component (dihydrolipoyl transacylase): OYT95_21085, OYT95_21440, OYT95_30750.
* 2-Oxoglutarate + Thiamin diphosphate => 3-Carboxy-1-hydroxypropyl-ThPP. 2-Oxoglutarate + Thiamin diphosphate <=> 3-Carboxy-1-hydroxypropyl-ThPP + CO2 (R00621, EC 1.2.4.2). Catalysed by multifunctional 2-oxoglutarate metabolism enzyme: OYT95_06505, OYT95_22385.
* 3-Carboxy-1-hydroxypropyl-ThPP + Enzyme N6-(lipoyl)lysine <=> [Dihydrolipoyllysine-residue succinyltransferase] S-succinyldihydrolipoyllysine + Thiamin diphosphate (R03316, EC 1.2.4.2). Catalysed by multifunctional 2-oxoglutarate metabolism enzyme: OYT95_06505, OYT95_22385.
* Links Thiamin diphosphate + 3-Methyl-2-oxobutanoic acid and 2-Methyl-1-hydroxypropyl-ThPP. 3-Methyl-2-oxobutanoic acid + Thiamin diphosphate <=> 2-Methyl-1-hydroxypropyl-ThPP + CO2 (R07599, EC 1.2.4.4). Catalysed by 2-oxoisovalerate dehydrogenase E1 component subunit alpha: pdhA (OYT95_21075), pdhA (OYT95_21430), pdhA (OYT95_30760); 2-oxoisovalerate dehydrogenase E1 component subunit beta: OYT95_21080, OYT95_21435, OYT95_30755; 2-oxoisovalerate dehydrogenase E1 component: OYT95_21795.
* Links 2-Methyl-1-hydroxypropyl-ThPP + Enzyme N6-(lipoyl)lysine and Thiamin diphosphate + [Dihydrolipoyllysine-residue (2-methylpropanoyl)transferase] S-(2-methylpropanoyl)dihydrolipoyllysine. 2-Methyl-1-hydroxypropyl-ThPP + Enzyme N6-(lipoyl)lysine <=> [Dihydrolipoyllysine-residue (2-methylpropanoyl)transferase] S-(2-methylpropanoyl)dihydrolipoyllysine + Thiamin diphosphate (R07600, EC 1.2.4.4). Catalysed by 2-oxoisovalerate dehydrogenase E1 component subunit alpha: pdhA; 2-oxoisovalerate dehydrogenase E1 component subunit beta: OYT95_21080, OYT95_21435, OYT95_30755; 2-oxoisovalerate dehydrogenase E1 component: OYT95_21795.
* Links Thiamin diphosphate + 4-Methyl-2-oxopentanoate and 3-Methyl-1-hydroxybutyl-ThPP. 4-Methyl-2-oxopentanoate + Thiamin diphosphate <=> 3-Methyl-1-hydroxybutyl-ThPP + CO2 (R07601, EC 1.2.4.4). Catalysed by 2-oxoisovalerate dehydrogenase E1 component subunit alpha: pdhA; 2-oxoisovalerate dehydrogenase E1 component subunit beta: OYT95_21080, OYT95_21435, OYT95_30755; 2-oxoisovalerate dehydrogenase E1 component: OYT95_21795.
* Links 3-Methyl-1-hydroxybutyl-ThPP + Enzyme N6-(lipoyl)lysine and Thiamin diphosphate + [Dihydrolipoyllysine-residue (2-methylpropanoyl)transferase] S-(3-methylbutanoyl)dihydrolipoyllysine. 3-Methyl-1-hydroxybutyl-ThPP + Enzyme N6-(lipoyl)lysine <=> [Dihydrolipoyllysine-residue (2-methylpropanoyl)transferase] S-(3-methylbutanoyl)dihydrolipoyllysine + Thiamin diphosphate (R07602, EC 1.2.4.4). Catalysed by 2-oxoisovalerate dehydrogenase E1 component subunit alpha: pdhA; 2-oxoisovalerate dehydrogenase E1 component subunit beta: OYT95_21080, OYT95_21435, OYT95_30755; 2-oxoisovalerate dehydrogenase E1 component: OYT95_21795.
* Links Thiamin diphosphate + (S)-3-Methyl-2-oxopentanoic acid and 2-Methyl-1-hydroxybutyl-ThPP. (S)-3-Methyl-2-oxopentanoic acid + Thiamin diphosphate <=> 2-Methyl-1-hydroxybutyl-ThPP + CO2 (R07603, EC 1.2.4.4). Catalysed by 2-oxoisovalerate dehydrogenase E1 component subunit alpha: pdhA; 2-oxoisovalerate dehydrogenase E1 component subunit beta: OYT95_21080, OYT95_21435, OYT95_30755; 2-oxoisovalerate dehydrogenase E1 component: OYT95_21795.
* Links 2-Methyl-1-hydroxybutyl-ThPP + Enzyme N6-(lipoyl)lysine and Thiamin diphosphate + [Dihydrolipoyllysine-residue (2-methylpropanoyl)transferase] S-(2-methylbutanoyl)dihydrolipoyllysine. 2-Methyl-1-hydroxybutyl-ThPP + Enzyme N6-(lipoyl)lysine <=> [Dihydrolipoyllysine-residue (2-methylpropanoyl)transferase] S-(2-methylbutanoyl)dihydrolipoyllysine + Thiamin diphosphate (R07604, EC 1.2.4.4). Catalysed by 2-oxoisovalerate dehydrogenase E1 component subunit alpha: pdhA; 2-oxoisovalerate dehydrogenase E1 component subunit beta: OYT95_21080, OYT95_21435, OYT95_30755; 2-oxoisovalerate dehydrogenase E1 component: OYT95_21795.
* [Dihydrolipoyllysine-residue succinyltransferase] S-glutaryldihydrolipoyllysine => Enzyme N6-(dihydrolipoyl)lysine + Glutaryl-CoA. Glutaryl-CoA + Enzyme N6-(dihydrolipoyl)lysine <=> CoA + [Dihydrolipoyllysine-residue succinyltransferase] S-glutaryldihydrolipoyllysine (R02571, EC 2.3.1.61). Catalysed by 2-oxoglutarate dehydrogenase E2 component (dihydrolipoamide succinyltransferase): OYT95_35355, OYT95_36415, OYT95_38405.
* [Dihydrolipoyllysine-residue succinyltransferase] S-succinyldihydrolipoyllysine => Succinyl-CoA + Enzyme N6-(dihydrolipoyl)lysine. Succinyl-CoA + Enzyme N6-(dihydrolipoyl)lysine <=> CoA + [Dihydrolipoyllysine-residue succinyltransferase] S-succinyldihydrolipoyllysine (R02570, EC 2.3.1.61). Catalysed by 2-oxoglutarate dehydrogenase E2 component (dihydrolipoamide succinyltransferase): OYT95_35355, OYT95_36415, OYT95_38405; multifunctional 2-oxoglutarate metabolism enzyme: OYT95_06505, OYT95_22385.

[Compounds on the reference map, across all species]
CO2; Ammonia; Pyruvate; Acetyl-CoA; 2-Oxoglutarate; Glycine; Thiamin diphosphate; Succinyl-CoA; Tetrahydrofolate; 3-Methyl-2-oxobutanoic acid; 5,10-Methylenetetrahydrofolate; 4-Methyl-2-oxopentanoate; 2-Oxoadipate; Glutaryl-CoA; 2-Methylpropanoyl-CoA; (S)-3-Methyl-2-oxopentanoic acid; [Protein]-S8-aminomethyldihydrolipoyllysine; Octanoyl-CoA; Lipoylprotein; Dihydrolipoate; 3-Methylbutanoyl-CoA; Dihydrolipoylprotein; 2-(alpha-Hydroxyethyl)thiamine diphosphate; 3-Carboxy-1-hydroxypropyl-ThPP; Octanoyl-[acp]; [Dihydrolipoyllysine-residue succinyltransferase] S-glutaryldihydrolipoyllysine; Octanoic acid; Enzyme N6-(lipoyl)lysine; Enzyme N6-(dihydrolipoyl)lysine; 3-Methyl-1-hydroxybutyl-ThPP; [Dihydrolipoyllysine-residue (2-methylpropanoyl)transferase] S-(3-methylbutanoyl)dihydrolipoyllysine; 2-Methyl-1-hydroxypropyl-ThPP; [Dihydrolipoyllysine-residue (2-methylpropanoyl)transferase] S-(2-methylpropanoyl)dihydrolipoyllysine; 2-Methyl-1-hydroxybutyl-ThPP; [Dihydrolipoyllysine-residue (2-methylpropanoyl)transferase] S-(2-methylbutanoyl)dihydrolipoyllysine; (S)-2-Methylbutanoyl-CoA; Lipoyl-AMP; (R)-Lipoate; [Dihydrolipoyllysine-residue succinyltransferase] S-succinyldihydrolipoyllysine; [Dihydrolipoyllysine-residue acetyltransferase] S-acetyldihydrolipoyllysine; [Glycine cleavage system H]-N6-octanoyl-L-lysine; [Lipoyl-carrier protein E2]-N6-octanoyl-L-lysine; Dihydrolipoyl-AMP; 4-Carboxy-1-hydroxybutyryl-ThPP

The pathway described above: Lipoic acid metabolism - Rhodococcus sp. JS3073
KEGG pathway rhjs00785
Class: Metabolism > Metabolism of cofactors and vitamins

[Modules complete in this genome]
* Glycine cleavage system (M00621)
* Pyruvate oxidation, pyruvate => acetyl-CoA (M00307)
* Lipoic acid biosynthesis, plants and bacteria, octanoyl-ACP => dihydrolipoyl-E2/H (M00881)

[Related pathways]
* Citrate cycle (TCA cycle); Fatty acid biosynthesis; Glycine, serine and threonine metabolism; Valine, leucine and isoleucine degradation; Lysine degradation; Pyruvate metabolism
